Cardiolipin Biosynthesis CL(i-14:0/15:0/18:2(9Z,11Z)/i-20:0) (PW317835)

Organism: Mus musculus
Category: Metabolic
Propagated by homology from PW234785

Description
Cardiolipin (CL) is an important component of the inner mitochondrial membrane where it constitutes about 20% of the total lipid composition. It is essential for the optimal function of numerous enzymes that are involved in mitochondrial energy metabolism (Wikipedia). Cardiolipin biosynthesis occurs mainly in the mitochondria, but there also exists an alternative synthesis route for CDP-diacylglycerol that takes place in the endoplasmic reticulum. This second route may supplement this pathway. All membrane-localized enzymes are coloured dark green in the image. First, dihydroxyacetone phosphate (or glycerone phosphate) from glycolysis is used by the cytosolic enzyme glycerol-3-phosphate dehydrogenase [NAD(+)] to synthesize sn-glycerol 3-phosphate. Second, the mitochondrial outer membrane enzyme glycerol-3-phosphate acyltransferase esterifies an acyl-group to the sn-1 position of sn-glycerol 3-phosphate to form 1-acyl-sn-glycerol 3-phosphate (lysophosphatidic acid or LPA). Third, the enzyme 1-acyl-sn-glycerol-3-phosphate acyltransferase converts LPA into phosphatidic acid (PA or 1,2-diacyl-sn-glycerol 3-phosphate) by esterifying an acyl-group to the sn-2 position of the glycerol backbone. PA is then transferred to the inner mitochondrial membrane to continue cardiolipin synthesis. Fourth, magnesium-dependent phosphatidate cytidylyltransferase catalyzes the conversion of PA into CDP-diacylglycerol. Fifth, CDP-diacylglycerol--glycerol-3-phosphate 3-phosphatidyltransferase synthesizes phosphatidylglycerophosphate (PGP). Sixth, phosphatidylglycerophosphatase and protein-tyrosine phosphatase dephosphorylates PGP to form phosphatidylglycerol (PG). Last, cardiolipin synthase catalyzes the synthesis of cardiolipin by transferring a phosphatidyl group from a second CDP-diacylglycerol to PG. It requires a divalent metal cation cofactor.

Proteins
Glycerol-3-phosphate dehydrogenase [NAD(+)], cytoplasmic (Gpd1, P13707); Glycerol-3-phosphate dehydrogenase [NAD(+)], cytoplasmic (Gpd1, Q5DTS5); 1-Acyl-sn-glycerol-3-phosphate acyltransferase epsilon (Agpat5, Q9D1E8); 1-acyl-sn-glycerol-3-phosphate acyltransferase epsilon (Agpat5, Q8CGN6); Phosphatidate cytidylyltransferase 2 (Cds2, Q99L43); Phosphatidate cytidylyltransferase 2 (Cds2, Q6NSU1); CDP-diacylglycerol--glycerol-3-phosphate 3-phosphatidyltransferase, mitochondrial (Pgs1, Q8BHF7); CDP-diacylglycerol--glycerol-3-phosphate 3-phosphatidyltransferase, mitochondrial (Pgs1, Q8R4R7); Phosphatidylglycerophosphatase and protein-tyrosine phosphatase 1 (Ptpmt1, Q66GT5); Phosphatidylglycerophosphatase and protein-tyrosine phosphatase 1 (Ptpmt1, Q9D622); Glycerol-3-phosphate acyltransferase; Cardiolipin synthase

Genes in the diagram
Gpam, Crls1

Metabolites
CDP-DG(18:2(9Z,11Z)/i-20:0); Coenzyme A; Cytidine monophosphate; Cytidine triphosphate; Dihydroxyacetone phosphate; Glycerol 3-phosphate; Hydrogen Ion; Isotetradecanoyl-CoA; LysoPA(i-14:0/0:0); NAD; NADH; Pentadecanoyl-CoA; PG(16:0/16:0); Phosphate; Pyrophosphate; Water

Reactions among these elements
1. Dihydroxyacetone phosphate + NADH => Glycerol 3-phosphate + NAD; enzyme: Glycerol-3-phosphate dehydrogenase [NAD(+)], cytoplasmic (Gpd1)
2. Isotetradecanoyl-CoA + Glycerol 3-phosphate => Coenzyme A + LysoPA(i-14:0/0:0); enzyme: Glycerol-3-phosphate acyltransferase